KBase model GCF_000981525.1: Thiamine metabolism
Organism: Pseudolactococcus piscium MKFS47
5 reactions and 1 gene.
The model file names no subsystems; reactions are grouped by the subsystem or pathway that their identifiers have in BiGG, VMH, KEGG or MetaCyc, so a group may be only a fragment of its pathway.

- ATP + Thiamin <=> AMP + TPP + H+ in the cytosol. ATP:thiamine diphosphotransferase (EC 2.7.6.2), encoded by LACPI_RS07260.
- Pyruvate + H+ + Glyceraldehyde3-phosphate => CO2 + 1-deoxy-D-xylulose5-phosphate in the cytosol. 1-Deoxy-D-xylulose-5-phosphate pyruvate-lyase (carboxylating) (EC 2.2.1.7), no gene assigned.
- ATP + H+ + 4-Amino-5-phosphomethyl-2-methylpyrimidine => ADP + 4-Amino-2-methyl-5-diphosphomethylpyrimidine in the cytosol. ATP:4-amino-2-methyl-5-phosphomethylpyrimidine phosphotransferase (EC 2.7.4.7), no gene assigned.
- 4-Methyl-5--2-phosphoethyl-thiazole + 4-Amino-2-methyl-5-diphosphomethylpyrimidine => PPi + Thiamine phosphate in the cytosol. 2-methyl-4-amino-5-hydroxymethylpyrimidine-diphosphate:4-methyl-5-(2-phosphoethyl)-thiazole 2-methyl-4-aminopyridine-5-methenyltransferase (EC 2.5.1.3), no gene assigned.
- ATP + H+ + Thiamine phosphate => ADP + TPP in the cytosol. ATP:thiamin-phosphate phosphotransferase (EC 2.7.4.16), no gene assigned.